exchange in an organism or community that the file does not name
Subsystem of Model Exported from COBRA Toolbox (emilpaulitz/PCM), a genome-scale metabolic model of an organism or community that the file does not name. It holds 26 reactions.

reaction | equation | compartment | EC | gene rule | PMID
C00026[c]_EX | <=> alpha-Ketoglutarate, 2-Oxoglutarate [cytosol] + 5 constraint for import of oxaloacetate wrt carbon balance [chloroplast] | several | - | - | -
C00022[c]_EX | Pyruvate [cytosol] + 3 constraint for import of oxaloacetate wrt carbon balance [chloroplast] => | several | - | - | -
Boundary reactions, cytosol, leaves the system: Selenohomocysteine; Adenosine 5-triphosphate; Adenosine 5-diphosphate; Glucose; Oxaloacetate; Phosphoenolpyruvate; Dihydroxyacetone phosphate; Glyceraldehyde 3-phosphate; Malate; 3-Phosphoglycerate; D-Ribulose 5-phosphate; Maltose; D-Xylulose 5-phosphate; D-Erythrose 4-phosphate; gamma-L-Glutamyl-L-cysteine.
Boundary reactions, cytosol, both ways: 5,6,7,8-Tetrahydrofolate; Glycolate; D-glycerate; Ammonia; Orthophosphate; Selenate.
Boundary reactions, chloroplast, leaves the system: D-Alanine; Hydrogen cyanide; Pseudouridine.